# Metabolic pathways - Marnyiella aurantia (part 1 of 3)
KEGG pathway cbau01100
Organism: Marnyiella aurantia (Prokaryotes > Bacteria > Bacteroidota > Marnyiella)
Projected from a reference pathway through KEGG orthologs, so not all of it need apply to this organism.
Only part of this genome's gene assignments is listed here.
Class: Pathway map

Fatty acid biosynthesis, elongation (module M00083, complete in this genome):
1) Acetyl-[acyl-carrier protein] + Malonyl-[acyl-carrier protein] <=> Acetoacetyl-[acp]. Acetyl-[acyl-carrier protein] + Malonyl-[acyl-carrier protein] <=> Acetoacetyl-[acp] + CO2 + Acyl-carrier protein (R04355, EC 2.3.1.179, 2.3.1.41). Catalysed by 3-oxoacyl-[acyl-carrier-protein] synthase I: H1R16_06740; 3-oxoacyl-[acyl-carrier-protein] synthase II: fabF (H1R16_05650).
2) Acetoacetyl-[acp] <=> (3R)-3-Hydroxybutanoyl-[acyl-carrier protein]. (3R)-3-Hydroxybutanoyl-[acyl-carrier protein] + NADP+ <=> Acetoacetyl-[acp] + NADPH + H+ (R04533, EC 1.1.1.100). Catalysed by 3-oxoacyl-[acyl-carrier protein] reductase: fabG (H1R16_06745), fabG (H1R16_07460).
3) (3R)-3-Hydroxybutanoyl-[acyl-carrier protein] <=> But-2-enoyl-[acyl-carrier protein]. Reaction R04428.
4) But-2-enoyl-[acyl-carrier protein] <=> Butyryl-[acp]. Butyryl-[acp] + NAD+ <=> But-2-enoyl-[acyl-carrier protein] + NADH + H+ (R04429, EC 1.3.1.9). Catalysed by enoyl-[acyl-carrier protein] reductase II: H1R16_03885.
5) Butyryl-[acp] + Malonyl-[acyl-carrier protein] <=> 3-Oxohexanoyl-[acp]. Butyryl-[acp] + Malonyl-[acyl-carrier protein] <=> 3-Oxohexanoyl-[acp] + CO2 + Acyl-carrier protein (R04952, EC 2.3.1.179, 2.3.1.41). Catalysed by 3-oxoacyl-[acyl-carrier-protein] synthase I: H1R16_06740; 3-oxoacyl-[acyl-carrier-protein] synthase II: fabF.
6) 3-Oxohexanoyl-[acp] <=> (3R)-3-Hydroxyhexanoyl-[acyl-carrier protein]. (3R)-3-Hydroxyhexanoyl-[acyl-carrier protein] + NADP+ <=> 3-Oxohexanoyl-[acp] + NADPH + H+ (R04953, EC 1.1.1.100). Catalysed by 3-oxoacyl-[acyl-carrier protein] reductase: fabG.
7) (3R)-3-Hydroxyhexanoyl-[acyl-carrier protein] <=> trans-Hex-2-enoyl-[acp]. Reaction R04954.
8) trans-Hex-2-enoyl-[acp] <=> Hexanoyl-[acp]. Hexanoyl-[acp] + NAD+ <=> trans-Hex-2-enoyl-[acp] + NADH + H+ (R04955, EC 1.3.1.9). Catalysed by enoyl-[acyl-carrier protein] reductase II: H1R16_03885.
9) Hexanoyl-[acp] + Malonyl-[acyl-carrier protein] <=> 3-Oxooctanoyl-[acp]. Hexanoyl-[acp] + Malonyl-[acyl-carrier protein] <=> 3-Oxooctanoyl-[acp] + CO2 + Acyl-carrier protein (R04957, EC 2.3.1.179, 2.3.1.41). Catalysed by 3-oxoacyl-[acyl-carrier-protein] synthase I: H1R16_06740; 3-oxoacyl-[acyl-carrier-protein] synthase II: fabF.
10) 3-Oxooctanoyl-[acp] <=> (3R)-3-Hydroxyoctanoyl-[acyl-carrier protein]. (3R)-3-Hydroxyoctanoyl-[acyl-carrier protein] + NADP+ <=> 3-Oxooctanoyl-[acp] + NADPH + H+ (R04536, EC 1.1.1.100). Catalysed by 3-oxoacyl-[acyl-carrier protein] reductase: fabG.
11) (3R)-3-Hydroxyoctanoyl-[acyl-carrier protein] <=> trans-Oct-2-enoyl-[acp]. Reaction R04537.
12) trans-Oct-2-enoyl-[acp] <=> Octanoyl-[acp]. Octanoyl-[acp] + NAD+ <=> trans-Oct-2-enoyl-[acp] + NADH + H+ (R04958, EC 1.3.1.9). Catalysed by enoyl-[acyl-carrier protein] reductase II: H1R16_03885.
13) Octanoyl-[acp] + Malonyl-[acyl-carrier protein] <=> 3-Oxodecanoyl-[acp]. Octanoyl-[acp] + Malonyl-[acyl-carrier protein] <=> 3-Oxodecanoyl-[acp] + CO2 + Acyl-carrier protein (R04960, EC 2.3.1.179, 2.3.1.41). Catalysed by 3-oxoacyl-[acyl-carrier-protein] synthase I: H1R16_06740; 3-oxoacyl-[acyl-carrier-protein] synthase II: fabF.
14) 3-Oxodecanoyl-[acp] <=> (3R)-3-Hydroxydecanoyl-[acyl-carrier protein]. (3R)-3-Hydroxydecanoyl-[acyl-carrier protein] + NADP+ <=> 3-Oxodecanoyl-[acp] + NADPH (R04534, EC 1.1.1.100). Catalysed by 3-oxoacyl-[acyl-carrier protein] reductase: fabG.
15) (3R)-3-Hydroxydecanoyl-[acyl-carrier protein] <=> trans-Dec-2-enoyl-[acp]. Reaction R04535.
16) trans-Dec-2-enoyl-[acp] <=> Decanoyl-[acp]. Decanoyl-[acp] + NAD+ <=> trans-Dec-2-enoyl-[acp] + NADH + H+ (R04961, EC 1.3.1.9). Catalysed by enoyl-[acyl-carrier protein] reductase II: H1R16_03885.
17) Decanoyl-[acp] + Malonyl-[acyl-carrier protein] <=> 3-Oxododecanoyl-[acp]. Decanoyl-[acp] + Malonyl-[acyl-carrier protein] <=> 3-Oxododecanoyl-[acp] + CO2 + Acyl-carrier protein (R04963, EC 2.3.1.179, 2.3.1.41). Catalysed by 3-oxoacyl-[acyl-carrier-protein] synthase I: H1R16_06740; 3-oxoacyl-[acyl-carrier-protein] synthase II: fabF.
18) 3-Oxododecanoyl-[acp] <=> (3R)-3-Hydroxydodecanoyl-[acyl-carrier protein]. (3R)-3-Hydroxydodecanoyl-[acyl-carrier protein] + NADP+ <=> 3-Oxododecanoyl-[acp] + NADPH + H+ (R04964, EC 1.1.1.100). Catalysed by 3-oxoacyl-[acyl-carrier protein] reductase: fabG.
19) (3R)-3-Hydroxydodecanoyl-[acyl-carrier protein] <=> trans-Dodec-2-enoyl-[acp]. Reaction R04965.
20) trans-Dodec-2-enoyl-[acp] <=> Dodecanoyl-[acyl-carrier protein]. Dodecanoyl-[acyl-carrier protein] + NAD+ <=> trans-Dodec-2-enoyl-[acp] + NADH + H+ (R04724, EC 1.3.1.9). Catalysed by enoyl-[acyl-carrier protein] reductase II: H1R16_03885.
21) Dodecanoyl-[acyl-carrier protein] + Malonyl-[acyl-carrier protein] <=> 3-Oxotetradecanoyl-[acp]. Dodecanoyl-[acyl-carrier protein] + Malonyl-[acyl-carrier protein] <=> 3-Oxotetradecanoyl-[acp] + CO2 + Acyl-carrier protein (R04726, EC 2.3.1.179, 2.3.1.41). Catalysed by 3-oxoacyl-[acyl-carrier-protein] synthase I: H1R16_06740; 3-oxoacyl-[acyl-carrier-protein] synthase II: fabF.
22) 3-Oxotetradecanoyl-[acp] <=> (3R)-3-Hydroxytetradecanoyl-[acyl-carrier protein]. (3R)-3-Hydroxytetradecanoyl-[acyl-carrier protein] + NADP+ <=> 3-Oxotetradecanoyl-[acp] + NADPH + H+ (R04566, EC 1.1.1.100). Catalysed by 3-oxoacyl-[acyl-carrier protein] reductase: fabG.
23) (3R)-3-Hydroxytetradecanoyl-[acyl-carrier protein] <=> trans-Tetradec-2-enoyl-[acp]. Reaction R04568.
24) trans-Tetradec-2-enoyl-[acp] <=> Tetradecanoyl-[acp]. Tetradecanoyl-[acp] + NAD+ <=> trans-Tetradec-2-enoyl-[acp] + NADH + H+ (R04966, EC 1.3.1.9). Catalysed by enoyl-[acyl-carrier protein] reductase II: H1R16_03885.
25) Tetradecanoyl-[acp] + Malonyl-[acyl-carrier protein] <=> 3-Oxohexadecanoyl-[acp]. Tetradecanoyl-[acp] + Malonyl-[acyl-carrier protein] <=> 3-Oxohexadecanoyl-[acp] + CO2 + Acyl-carrier protein (R04968, EC 2.3.1.179, 2.3.1.41). Catalysed by 3-oxoacyl-[acyl-carrier-protein] synthase I: H1R16_06740; 3-oxoacyl-[acyl-carrier-protein] synthase II: fabF.
26) 3-Oxohexadecanoyl-[acp] <=> (3R)-3-Hydroxypalmitoyl-[acyl-carrier protein]. (3R)-3-Hydroxypalmitoyl-[acyl-carrier protein] + NADP+ <=> 3-Oxohexadecanoyl-[acp] + NADPH + H+ (R04543, EC 1.1.1.100). Catalysed by 3-oxoacyl-[acyl-carrier protein] reductase: fabG.
27) (3R)-3-Hydroxypalmitoyl-[acyl-carrier protein] <=> trans-Hexadec-2-enoyl-[acp]. Reaction R04544.
28) trans-Hexadec-2-enoyl-[acp] <=> Hexadecanoyl-[acp]. Hexadecanoyl-[acp] + NAD+ <=> trans-Hexadec-2-enoyl-[acp] + NADH + H+ (R04969, EC 1.3.1.9). Catalysed by enoyl-[acyl-carrier protein] reductase II: H1R16_03885.

Glycolysis (Embden-Meyerhof pathway), glucose => pyruvate (module M00001, complete in this genome):
1) alpha-D-Glucose <=> alpha-D-Glucose 6-phosphate. ATP + alpha-D-Glucose <=> ADP + alpha-D-Glucose 6-phosphate (R01786, EC 2.7.1.2). Catalysed by glucokinase: H1R16_03735; glucokinase: H1R16_07200.
2) alpha-D-Glucose 6-phosphate <=> D-Fructose 6-phosphate (R13199, EC 5.3.1.9). Catalysed by glucose-6-phosphate isomerase: pgi (H1R16_08455).
3) D-Fructose 6-phosphate <=> D-Fructose 1,6-bisphosphate. ATP + D-Fructose 6-phosphate <=> ADP + D-Fructose 1,6-bisphosphate (R00756, EC 2.7.1.11). Catalysed by 6-phosphofructokinase 1: pfkA (H1R16_05280).
4) D-Fructose 1,6-bisphosphate <=> Glycerone phosphate + D-Glyceraldehyde 3-phosphate (R01068, EC 4.1.2.13). Catalysed by fructose-bisphosphate aldolase, class II: fbaA (H1R16_07295).
5) Glycerone phosphate <=> D-Glyceraldehyde 3-phosphate. D-Glyceraldehyde 3-phosphate <=> Glycerone phosphate (R01015, EC 5.3.1.1). Catalysed by triosephosphate isomerase (TIM): H1R16_03690.
6) D-Glyceraldehyde 3-phosphate <=> 3-Phospho-D-glyceroyl phosphate. D-Glyceraldehyde 3-phosphate + Orthophosphate + NAD+ <=> 3-Phospho-D-glyceroyl phosphate + NADH + H+ (R01061, EC 1.2.1.12). Catalysed by glyceraldehyde 3-phosphate dehydrogenase (phosphorylating): gap (H1R16_05285).
7) 3-Phospho-D-glyceroyl phosphate <=> 3-Phospho-D-glycerate. ATP + 3-Phospho-D-glycerate <=> ADP + 3-Phospho-D-glyceroyl phosphate (R01512, EC 2.7.2.3). Catalysed by phosphoglycerate kinase: H1R16_07510.
8) 3-Phospho-D-glycerate <=> 2-Phospho-D-glycerate. 2-Phospho-D-glycerate <=> 3-Phospho-D-glycerate (R01518, EC 5.4.2.12). Catalysed by 2,3-bisphosphoglycerate-independent phosphoglycerate mutase: H1R16_10965.
9) 2-Phospho-D-glycerate <=> Phosphoenolpyruvate. 2-Phospho-D-glycerate <=> Phosphoenolpyruvate + H2O (R00658, EC 4.2.1.11). Catalysed by enolase 1/2/3: eno (H1R16_09135).
10) Phosphoenolpyruvate <=> Pyruvate. ATP + Pyruvate <=> ADP + Phosphoenolpyruvate (R00200, EC 2.7.1.40). Catalysed by pyruvate kinase: pyk (H1R16_05635).

Gluconeogenesis, oxaloacetate => fructose-6P (module M00003, complete in this genome):
1) Oxaloacetate <=> Phosphoenolpyruvate. ATP + Oxaloacetate <=> ADP + Phosphoenolpyruvate + CO2 (R00341, EC 4.1.1.49). Catalysed by phosphoenolpyruvate carboxykinase (ATP): pckA (H1R16_08830).
2) Phosphoenolpyruvate <=> 2-Phospho-D-glycerate. Reaction R00658 (eno), as in step 9 of module M00001.
3) 2-Phospho-D-glycerate <=> 3-Phospho-D-glycerate. Reaction R01518 (H1R16_10965), as in step 8 of module M00001.
4) 3-Phospho-D-glycerate <=> 3-Phospho-D-glyceroyl phosphate. Reaction R01512 (H1R16_07510), as in step 7 of module M00001.
5) 3-Phospho-D-glyceroyl phosphate <=> D-Glyceraldehyde 3-phosphate. Reaction R01061 (gap), as in step 6 of module M00001.
6) D-Glyceraldehyde 3-phosphate <=> Glycerone phosphate. Reaction R01015 (H1R16_03690), as in step 5 of module M00001.
7) Glycerone phosphate + D-Glyceraldehyde 3-phosphate <=> D-Fructose 1,6-bisphosphate. Reaction R01068 (fbaA), as in step 4 of module M00001.
8) D-Fructose 1,6-bisphosphate <=> D-Fructose 6-phosphate. D-Fructose 1,6-bisphosphate + H2O <=> D-Fructose 6-phosphate + Orthophosphate (R00762, EC 3.1.3.11). Catalysed by fructose-1,6-bisphosphatase I: fbp (H1R16_02080).

Heme biosynthesis, plants and bacteria, glutamate => heme (module M00121, complete in this genome):
1) L-Glutamate <=> L-Glutamyl-tRNA(Glu). Reaction R05578.
2) L-Glutamyl-tRNA(Glu) <=> (S)-4-Amino-5-oxopentanoate. L-Glutamyl-tRNA(Glu) + NADPH + H+ <=> (S)-4-Amino-5-oxopentanoate + tRNA(Glu) + NADP+ (R04109, EC 1.2.1.70). Catalysed by glutamyl-tRNA reductase: hemA (H1R16_08055).
3) (S)-4-Amino-5-oxopentanoate <=> 5-Aminolevulinate. 5-Aminolevulinate <=> (S)-4-Amino-5-oxopentanoate (R02272, EC 5.4.3.8). Catalysed by glutamate-1-semialdehyde 2,1-aminomutase: hemL (H1R16_02760).
4) 5-Aminolevulinate <=> Porphobilinogen. 2 5-Aminolevulinate <=> Porphobilinogen + 2 H2O (R00036, EC 4.2.1.24). Catalysed by porphobilinogen synthase: hemB (H1R16_11515).
5) Porphobilinogen <=> Hydroxymethylbilane. 4 Porphobilinogen + H2O <=> Hydroxymethylbilane + 4 Ammonia (R00084, EC 2.5.1.61). Catalysed by hydroxymethylbilane synthase: hemC (H1R16_08060).
6) Hydroxymethylbilane <=> Uroporphyrinogen III. Hydroxymethylbilane <=> Uroporphyrinogen III + H2O (R03165, EC 4.2.1.75). Catalysed by uroporphyrinogen-III synthase: H1R16_08175.
7) Uroporphyrinogen III <=> Coproporphyrinogen III. Uroporphyrinogen III <=> Coproporphyrinogen III + 4 CO2 (R03197, EC 4.1.1.37). Catalysed by uroporphyrinogen decarboxylase: hemE (H1R16_08070).
8) Coproporphyrinogen III <=> Protoporphyrinogen IX. Coproporphyrinogen III + 2 S-Adenosyl-L-methionine <=> Protoporphyrinogen IX + 2 CO2 + 2 L-Methionine + 2 5'-Deoxyadenosine (R06895, EC 1.3.98.3). Catalysed by oxygen-independent coproporphyrinogen III oxidase: hemN (H1R16_01345).
9) Protoporphyrinogen IX <=> Protoporphyrin. Reaction R03222 or R09489 or R12605.
10) Protoporphyrin <=> Heme. Protoporphyrin + Fe2+ <=> Heme + 2 H+ (R00310, EC 4.98.1.1). Catalysed by protoporphyrin/coproporphyrin ferrochelatase: hemH (H1R16_04755).

Citrate cycle, second carbon oxidation, 2-oxoglutarate => oxaloacetate (module M00011, complete in this genome):
1) 2-Oxoglutarate + Enzyme N6-(lipoyl)lysine => [Dihydrolipoyllysine-residue succinyltransferase] S-succinyldihydrolipoyllysine. Reaction R00621 then R03316 or R01700.
2) [Dihydrolipoyllysine-residue succinyltransferase] S-succinyldihydrolipoyllysine => Succinyl-CoA + Enzyme N6-(dihydrolipoyl)lysine. Succinyl-CoA + Enzyme N6-(dihydrolipoyl)lysine <=> CoA + [Dihydrolipoyllysine-residue succinyltransferase] S-succinyldihydrolipoyllysine (R02570, EC 2.3.1.61). Catalysed by 2-oxoglutarate dehydrogenase E2 component (dihydrolipoamide succinyltransferase): H1R16_00880.
3) Enzyme N6-(dihydrolipoyl)lysine <=> Enzyme N6-(lipoyl)lysine. Enzyme N6-(dihydrolipoyl)lysine + NAD+ <=> Enzyme N6-(lipoyl)lysine + NADH + H+ (R07618, EC 1.8.1.4). Catalysed by dihydrolipoyl dehydrogenase: lpdA (H1R16_00725), lpdA (H1R16_11445).
4) Succinyl-CoA <=> Succinate. ATP + Succinate + CoA <=> ADP + Orthophosphate + Succinyl-CoA (R00405, EC 6.2.1.5). Catalysed by succinyl-CoA synthetase alpha subunit: sucD (H1R16_11110); succinyl-CoA synthetase beta subunit: sucC (H1R16_05275).
5) Succinate <=> Fumarate. Quinone + Succinate <=> Hydroquinone + Fumarate (R02164, EC 1.3.5.1). Catalysed by succinate dehydrogenase flavoprotein subunit: H1R16_05940.
6) Fumarate <=> (S)-Malate. (S)-Malate <=> Fumarate + H2O (R01082, EC 4.2.1.2). Catalysed by fumarate hydratase, class II: fumC (H1R16_08355).
7) (S)-Malate <=> Oxaloacetate. (S)-Malate + NAD+ <=> Oxaloacetate + NADH + H+ (R00342, EC 1.1.1.37). Catalysed by malate dehydrogenase: H1R16_00245.

NAD biosynthesis, aspartate => quinolinate => NAD (module M00115, complete in this genome):
1) L-Aspartate <=> Iminoaspartate. L-Aspartate + Oxygen <=> Iminoaspartate + Hydrogen peroxide (R00481, EC 1.4.3.16). Catalysed by L-aspartate oxidase: nadB (H1R16_08625).
2) Iminoaspartate <=> Quinolinate. Quinolinate + 2 H2O + Orthophosphate <=> Iminoaspartate + Glycerone phosphate (R04292, EC 2.5.1.72). Catalysed by quinolinate synthase: nadA (H1R16_04715).
3) Quinolinate <=> Nicotinate D-ribonucleotide. Nicotinate D-ribonucleotide + Diphosphate + CO2 <=> Quinolinate + 5-Phospho-alpha-D-ribose 1-diphosphate (R03348, EC 2.4.2.19). Catalysed by nicotinate-nucleotide pyrophosphorylase (carboxylating): nadC (H1R16_08620).
4) Nicotinate D-ribonucleotide <=> Deamino-NAD+. ATP + Nicotinate D-ribonucleotide <=> Diphosphate + Deamino-NAD+ (R03005, EC 2.7.7.18). Catalysed by nicotinate-nucleotide adenylyltransferase: H1R16_09180.
5) Deamino-NAD+ <=> NAD+. ATP + Deamino-NAD+ + Ammonia <=> AMP + Diphosphate + NAD+ (R00189, EC 6.3.1.5). Catalysed by NAD+ synthase: nadE (H1R16_00280).

Pentose phosphate pathway, non-oxidative phase, fructose-6P => ribose-5P (module M00007, complete in this genome):
1) D-Fructose 6-phosphate + D-Glyceraldehyde 3-phosphate <=> D-Erythrose 4-phosphate + D-Xylulose 5-phosphate (R01067, EC 2.2.1.1). Catalysed by transketolase: H1R16_04955, H1R16_04960.
2) D-Erythrose 4-phosphate + D-Fructose 6-phosphate <=> Sedoheptulose 7-phosphate + D-Glyceraldehyde 3-phosphate. Sedoheptulose 7-phosphate + D-Glyceraldehyde 3-phosphate <=> D-Erythrose 4-phosphate + D-Fructose 6-phosphate (R08575, EC 2.2.1.2). Catalysed by transaldolase: fsa (H1R16_00615).
3) Sedoheptulose 7-phosphate + D-Glyceraldehyde 3-phosphate <=> D-Ribose 5-phosphate + D-Xylulose 5-phosphate (R01641, EC 2.2.1.1). Catalysed by transketolase: H1R16_04955, H1R16_04960.
4) D-Xylulose 5-phosphate <=> D-Ribulose 5-phosphate. D-Ribulose 5-phosphate <=> D-Xylulose 5-phosphate (R01529, EC 5.1.3.1). Catalysed by ribulose-phosphate 3-epimerase: H1R16_01630.
5) D-Ribulose 5-phosphate <=> D-Ribose 5-phosphate. D-Ribose 5-phosphate <=> D-Ribulose 5-phosphate (R01056, EC 5.3.1.6). Catalysed by ribose 5-phosphate isomerase B: rpiB (H1R16_07515).

Glycine cleavage system (module M00621, complete in this genome):
1) Glycine + Lipoylprotein <=> [Protein]-S8-aminomethyldihydrolipoyllysine + CO2 (R03425, EC 1.4.4.2). Catalysed by glycine cleavage system P protein (glycine dehydrogenase): gcvP (H1R16_11720).
2) [Protein]-S8-aminomethyldihydrolipoyllysine + Tetrahydrofolate <=> Dihydrolipoylprotein + 5,10-Methylenetetrahydrofolate + Ammonia (R04125, EC 2.1.2.10). Catalysed by glycine cleavage system T protein (aminomethyltransferase): gcvT (H1R16_12130).
3) Dihydrolipoylprotein <=> Lipoylprotein. Dihydrolipoylprotein + NAD+ <=> Lipoylprotein + NADH + H+ (R03815, EC 1.8.1.4). Catalysed by dihydrolipoyl dehydrogenase: lpdA.
4) From the substrate of step 2: Glycine + Tetrahydrofolate <=> Ammonia + 5,10-Methylenetetrahydrofolate. Glycine + Tetrahydrofolate + NAD+ <=> 5,10-Methylenetetrahydrofolate + Ammonia + CO2 + NADH + H+ (R01221, EC 1.4.1.27). Catalysed by glycine cleavage system P protein (glycine dehydrogenase): gcvP; dihydrolipoyl dehydrogenase: lpdA; glycine cleavage system T protein (aminomethyltransferase): gcvT; glycine cleavage system H protein: gcvH (H1R16_05455).

dTDP-L-Rha biosynthesis, Glc-1P => dTDP-L-Rha (module M00793, complete in this genome):
1) D-Glucose 1-phosphate <=> dTDP-glucose. dTTP + D-Glucose 1-phosphate <=> Diphosphate + dTDP-glucose (R02328, EC 2.7.7.24). Catalysed by glucose-1-phosphate thymidylyltransferase: rfbA (H1R16_08750).
2) dTDP-glucose <=> dTDP-4-oxo-6-deoxy-D-glucose. dTDP-glucose <=> dTDP-4-oxo-6-deoxy-D-glucose + H2O (R06513, EC 4.2.1.46). Catalysed by dTDP-glucose 4,6-dehydratase: rfbB (H1R16_08760).
3) dTDP-4-oxo-6-deoxy-D-glucose <=> dTDP-4-dehydro-beta-L-rhamnose (R06514, EC 5.1.3.13). Catalysed by dTDP-4-dehydrorhamnose 3,5-epimerase: rfbC (H1R16_03950).
4) dTDP-4-dehydro-beta-L-rhamnose <=> dTDP-L-rhamnose. dTDP-L-rhamnose + NADP+ <=> dTDP-4-dehydro-beta-L-rhamnose + NADPH + H+ (R02777, EC 1.1.1.133). Catalysed by dTDP-4-dehydrorhamnose reductase: rfbD (H1R16_06560).

Lipoic acid biosynthesis, plants and bacteria, octanoyl-ACP => dihydrolipoyl-E2/H (module M00881, complete in this genome):
1) Octanoyl-[acp] <=> [Lipoyl-carrier protein E2]-N6-octanoyl-L-lysine. Octanoyl-[acp] + Lipoyl-carrier protein E2 <=> [Lipoyl-carrier protein E2]-N6-octanoyl-L-lysine + Acyl-carrier protein (R12427, EC 2.3.1.181). Catalysed by lipoyl(octanoyl) transferase: lipB (H1R16_11945).
2) [Lipoyl-carrier protein E2]-N6-octanoyl-L-lysine <=> Enzyme N6-(dihydrolipoyl)lysine. [Lipoyl-carrier protein E2]-N6-octanoyl-L-lysine + [Fe-S] cluster scaffold protein carrying a [4Fe-4S]2+ cluster + 2 S-Adenosyl-L-methionine + 2 Reduced [2Fe-2S] ferredoxin + 8 H+ <=> Enzyme N6-(dihydrolipoyl)lysine + [Fe-S] cluster scaffold protein + 2 Hydrogen sulfide + 4 Fe2+ + 2 L-Methionine + 2 5'-Deoxyadenosine + 2 Oxidized [2Fe-2S] ferredoxin (R12423, EC 2.8.1.8). Catalysed by lipoyl synthase: lipA (H1R16_11630).
3) From the substrate of step 1: Octanoyl-[acp] <=> [Glycine cleavage system H]-N6-octanoyl-L-lysine. Octanoyl-[acp] + Glycine cleavage system H <=> [Glycine cleavage system H]-N6-octanoyl-L-lysine + Acyl-carrier protein (R12428, EC 2.3.1.181). Catalysed by lipoyl(octanoyl) transferase: lipB.
4) [Glycine cleavage system H]-N6-octanoyl-L-lysine <=> Dihydrolipoylprotein. [Glycine cleavage system H]-N6-octanoyl-L-lysine + [Fe-S] cluster scaffold protein carrying a [4Fe-4S]2+ cluster + 2 S-Adenosyl-L-methionine + 2 Reduced [2Fe-2S] ferredoxin + 8 H+ <=> Dihydrolipoylprotein + [Fe-S] cluster scaffold protein + 2 Hydrogen sulfide + 4 Fe2+ + 2 L-Methionine + 2 5'-Deoxyadenosine + 2 Oxidized [2Fe-2S] ferredoxin (R12424, EC 2.8.1.8). Catalysed by lipoyl synthase: lipA.

CMP-KDO biosynthesis, ribulose-5P => CMP-KDO (module M00063, complete in this genome):
1) D-Ribulose 5-phosphate <=> D-Arabinose 5-phosphate. Reaction R01530.
2) D-Arabinose 5-phosphate <=> 3-Deoxy-D-manno-octulosonate 8-phosphate. 3-Deoxy-D-manno-octulosonate 8-phosphate + Orthophosphate <=> Phosphoenolpyruvate + D-Arabinose 5-phosphate + H2O (R03254, EC 2.5.1.55). Catalysed by 2-dehydro-3-deoxyphosphooctonate aldolase (KDO 8-P synthase): kdsA (H1R16_01145).
3) 3-Deoxy-D-manno-octulosonate 8-phosphate <=> 3-Deoxy-D-manno-octulosonate. 3-Deoxy-D-manno-octulosonate 8-phosphate + H2O <=> 3-Deoxy-D-manno-octulosonate + Orthophosphate (R03350, EC 3.1.3.45). Catalysed by 3-deoxy-D-manno-octulosonate 8-phosphate phosphatase (KDO 8-P phosphatase): H1R16_07560.
4) 3-Deoxy-D-manno-octulosonate <=> CMP-3-deoxy-D-manno-octulosonate. CTP + 3-Deoxy-D-manno-octulosonate <=> Diphosphate + CMP-3-deoxy-D-manno-octulosonate (R03351, EC 2.7.7.38). Catalysed by 3-deoxy-manno-octulosonate cytidylyltransferase (CMP-KDO synthetase): kdsB (H1R16_01215).

Coenzyme A biosynthesis, pantothenate => CoA (module M00120, complete in this genome):
1) Pantothenate <=> D-4'-Phosphopantothenate. Reaction R03018.
2) D-4'-Phosphopantothenate <=> (R)-4'-Phosphopantothenoyl-L-cysteine. CTP + D-4'-Phosphopantothenate + L-Cysteine <=> CMP + Diphosphate + (R)-4'-Phosphopantothenoyl-L-cysteine (R04231, EC 6.3.2.5). Catalysed by phosphopantothenoylcysteine decarboxylase / phosphopantothenate---cysteine ligase: coaBC (H1R16_06870).
3) (R)-4'-Phosphopantothenoyl-L-cysteine <=> Pantetheine 4'-phosphate. (R)-4'-Phosphopantothenoyl-L-cysteine <=> Pantetheine 4'-phosphate + CO2 (R03269, EC 4.1.1.36). Catalysed by phosphopantothenoylcysteine decarboxylase / phosphopantothenate---cysteine ligase: coaBC.
4) Pantetheine 4'-phosphate <=> Dephospho-CoA. ATP + Pantetheine 4'-phosphate <=> Diphosphate + Dephospho-CoA (R03035, EC 2.7.7.3). Catalysed by pantetheine-phosphate adenylyltransferase: coaD (H1R16_09645).
5) Dephospho-CoA <=> CoA. Reaction R00130.

Catechol ortho-cleavage, catechol => 3-oxoadipate (module M00568, complete in this genome):
1) Catechol <=> cis,cis-Muconate. Reaction R00817.
2) cis,cis-Muconate <=> (S)-5-Oxo-2,5-dihydrofuran-2-acetate (R06989, EC 5.5.1.1). Catalysed by muconate cycloisomerase: H1R16_11150.
3) (S)-5-Oxo-2,5-dihydrofuran-2-acetate <=> 2-Oxo-2,3-dihydrofuran-5-acetate (R06990, EC 5.3.3.4). Catalysed by muconolactone D-isomerase: catC (H1R16_11145).
4) 2-Oxo-2,3-dihydrofuran-5-acetate <=> 3-Oxoadipate. 2-Oxo-2,3-dihydrofuran-5-acetate + H2O <=> 3-Oxoadipate (R02991, EC 3.1.1.24). Catalysed by 3-oxoadipate enol-lactonase: pcaD (H1R16_11135).

Phosphatidylethanolamine (PE) biosynthesis, PA => PS => PE (module M00093, complete in this genome):
1) Phosphatidate <=> CDP-diacylglycerol. CTP + Phosphatidate <=> Diphosphate + CDP-diacylglycerol (R01799, EC 2.7.7.41). Catalysed by phosphatidate cytidylyltransferase: H1R16_08225.
2) CDP-diacylglycerol <=> Phosphatidylserine. CDP-diacylglycerol + L-Serine <=> CMP + Phosphatidylserine (R01800, EC 2.7.8.8). Catalysed by CDP-diacylglycerol---serine O-phosphatidyltransferase: H1R16_04490.
3) Phosphatidylserine <=> Phosphatidylethanolamine. Phosphatidylserine <=> Phosphatidylethanolamine + CO2 (R02055, EC 4.1.1.65). Catalysed by phosphatidylserine decarboxylase: H1R16_08230.

UDP-Galf biosynthesis, UDP-Glc => UDP-Galf (module M01004, complete in this genome):
1) UDP-glucose <=> UDP-alpha-D-galactose (R00291, EC 5.1.3.2). Catalysed by UDP-glucose 4-epimerase: galE (H1R16_01485).
2) UDP-alpha-D-galactose <=> UDP-alpha-D-galactofuranose (R00505, EC 5.4.99.9). Catalysed by UDP-galactopyranose mutase: glf (H1R16_02525).

Shikimate pathway, phosphoenolpyruvate + erythrose-4P => chorismate (module M00022, partly present):
1) Phosphoenolpyruvate + D-Erythrose 4-phosphate <=> 2-Dehydro-3-deoxy-D-arabino-heptonate 7-phosphate. Reaction R01826.
2) 2-Dehydro-3-deoxy-D-arabino-heptonate 7-phosphate <=> 3-Dehydroquinate. 2-Dehydro-3-deoxy-D-arabino-heptonate 7-phosphate <=> 3-Dehydroquinate + Orthophosphate (R03083, EC 4.2.3.4). Catalysed by 3-dehydroquinate synthase: aroB (H1R16_11025).
3) 3-Dehydroquinate <=> 3-Dehydroshikimate. 3-Dehydroquinate <=> 3-Dehydroshikimate + H2O (R03084, EC 4.2.1.10). Catalysed by 3-dehydroquinate dehydratase II: H1R16_08835.
4) 3-Dehydroshikimate <=> Shikimate. Reaction R02413.
5) Shikimate <=> Shikimate 3-phosphate. ATP + Shikimate <=> ADP + Shikimate 3-phosphate (R02412, EC 2.7.1.71). Catalysed by shikimate kinase: H1R16_10520.
6) Shikimate 3-phosphate <=> 5-O-(1-Carboxyvinyl)-3-phosphoshikimate. Phosphoenolpyruvate + Shikimate 3-phosphate <=> Orthophosphate + 5-O-(1-Carboxyvinyl)-3-phosphoshikimate (R03460, EC 2.5.1.19). Catalysed by 3-phosphoshikimate 1-carboxyvinyltransferase: H1R16_06505.
7) 5-O-(1-Carboxyvinyl)-3-phosphoshikimate <=> Chorismate. 5-O-(1-Carboxyvinyl)-3-phosphoshikimate <=> Chorismate + Orthophosphate (R01714, EC 4.2.3.5). Catalysed by chorismate synthase: aroC (H1R16_04695).

Menaquinone biosynthesis, chorismate (+ polyprenyl-PP) => menaquinol (module M00116, partly present):
1) Chorismate <=> Isochorismate. Reaction R01717.
2) Isochorismate <=> 2-Succinyl-5-enolpyruvyl-6-hydroxy-3-cyclohexene-1-carboxylate. Isochorismate + 2-Oxoglutarate <=> 2-Succinyl-5-enolpyruvyl-6-hydroxy-3-cyclohexene-1-carboxylate + CO2 (R08165, EC 2.2.1.9). Catalysed by 2-succinyl-5-enolpyruvyl-6-hydroxy-3-cyclohexene-1-carboxylate synthase: menD (H1R16_07015).
3) 2-Succinyl-5-enolpyruvyl-6-hydroxy-3-cyclohexene-1-carboxylate <=> (1R,6R)-6-Hydroxy-2-succinylcyclohexa-2,4-diene-1-carboxylate. Reaction R08166.
4) (1R,6R)-6-Hydroxy-2-succinylcyclohexa-2,4-diene-1-carboxylate <=> 2-Succinylbenzoate. 2-Succinylbenzoate + H2O <=> (1R,6R)-6-Hydroxy-2-succinylcyclohexa-2,4-diene-1-carboxylate (R04031, EC 4.2.1.113). Catalysed by o-succinylbenzoate synthase: menC (H1R16_02075).
5) 2-Succinylbenzoate <=> 2-Succinylbenzoyl-CoA. Reaction R04030.
6) 2-Succinylbenzoyl-CoA <=> 1,4-Dihydroxy-2-naphthoyl-CoA. Reaction R07263.
7) 1,4-Dihydroxy-2-naphthoyl-CoA <=> 1,4-Dihydroxy-2-naphthoate. 1,4-Dihydroxy-2-naphthoyl-CoA + H2O <=> 1,4-Dihydroxy-2-naphthoate + CoA (R07262, EC 3.1.2.28). Catalysed by 1,4-dihydroxy-2-naphthoyl-CoA hydrolase: H1R16_11270.
8) 1,4-Dihydroxy-2-naphthoate + all-trans-Polyprenyl diphosphate <=> Demethylmenaquinol. all-trans-Polyprenyl diphosphate + 1,4-Dihydroxy-2-naphthoate <=> Demethylmenaquinol + Diphosphate + CO2 (R10757, EC 2.5.1.74). Catalysed by 1,4-dihydroxy-2-naphthoate polyprenyltransferase: menA (H1R16_01255).
9) Demethylmenaquinol <=> Menaquinol. Demethylmenaquinol + S-Adenosyl-L-methionine <=> Menaquinol + S-Adenosyl-L-homocysteine (R09736, EC 2.1.1.163). Catalysed by demethylmenaquinone methyltransferase / 2-methoxy-6-polyprenyl-1,4-benzoquinol methylase: ubiE (H1R16_12065).

Guanine ribonucleotide biosynthesis, IMP => GDP,GTP (module M00050, partly present):
1) IMP <=> Xanthosine 5'-phosphate. IMP + NAD+ + H2O <=> Xanthosine 5'-phosphate + NADH + H+ (R01130, EC 1.1.1.205). Catalysed by IMP dehydrogenase: guaB (H1R16_06475).
2) Xanthosine 5'-phosphate <=> GMP. ATP + Xanthosine 5'-phosphate + Ammonia <=> AMP + Diphosphate + GMP (R01230, EC 6.3.5.2). Catalysed by GMP synthase (glutamine-hydrolysing): guaA (H1R16_00075). Alternatively: ATP + Xanthosine 5'-phosphate + L-Glutamine + H2O <=> AMP + Diphosphate + GMP + L-Glutamate (R01231, EC 6.3.5.2). Catalysed by GMP synthase (glutamine-hydrolysing): guaA.
3) GMP <=> GDP. ATP + GMP <=> ADP + GDP (R00332, EC 2.7.4.8). Catalysed by guanylate kinase: gmk (H1R16_04725).
4) GDP <=> GTP. Reaction R00330.

Tyrosine degradation, tyrosine => homogentisate (module M00044, partly present):
1) L-Tyrosine <=> 3-(4-Hydroxyphenyl)pyruvate. L-Tyrosine + 2-Oxoglutarate <=> 3-(4-Hydroxyphenyl)pyruvate + L-Glutamate (R00734, EC 2.6.1.1). Catalysed by aspartate aminotransferase: H1R16_01550, H1R16_04900.
2) 3-(4-Hydroxyphenyl)pyruvate <=> Homogentisate. 3-(4-Hydroxyphenyl)pyruvate + Oxygen <=> Homogentisate + CO2 (R02521, EC 1.13.11.27). Catalysed by 4-hydroxyphenylpyruvate dioxygenase: hppD (H1R16_01995).
3) Homogentisate <=> 4-Maleylacetoacetate. Homogentisate + Oxygen <=> 4-Maleylacetoacetate (R02519, EC 1.13.11.5). Catalysed by homogentisate 1,2-dioxygenase: H1R16_01985.
4) 4-Maleylacetoacetate <=> 4-Fumarylacetoacetate. Reaction R03181.
5) 4-Fumarylacetoacetate <=> Acetoacetate + Fumarate. Acetoacetate + Fumarate <=> 4-Fumarylacetoacetate + H2O (R01364, EC 3.7.1.2). Catalysed by fumarylacetoacetase: fahA (H1R16_02005).

Fatty acid biosynthesis, initiation (module M00082, partly present):
1) Acetyl-CoA <=> Malonyl-CoA. ATP + Acetyl-CoA + HCO3- <=> ADP + Orthophosphate + Malonyl-CoA (R00742, EC 6.4.1.2). Catalysed by acetyl-CoA carboxylase, biotin carboxylase subunit: accC (H1R16_06185); acetyl-CoA carboxylase carboxyl transferase subunit beta: accD (H1R16_07300); acetyl-CoA carboxylase biotin carboxyl carrier protein: accB (H1R16_06180).
2) Malonyl-CoA <=> Malonyl-[acyl-carrier protein]. Malonyl-CoA + Acyl-carrier protein <=> CoA + Malonyl-[acyl-carrier protein] (R01626, EC 2.3.1.39). Catalysed by [acyl-carrier-protein] S-malonyltransferase: fabD (H1R16_08820).
3) From the substrate of step 1: Acetyl-CoA <=> Acetyl-[acyl-carrier protein]. Reaction R01624.
4) Acetyl-[acyl-carrier protein] + Malonyl-[acyl-carrier protein] <=> Acetoacetyl-[acp]. Reaction R04355 (H1R16_06740, fabF), as in step 1 of module M00083.
  Alternative to steps 3-4: Acetyl-CoA + Malonyl-[acyl-carrier protein] <=> Acetoacetyl-[acp]. Acetyl-CoA + Malonyl-[acyl-carrier protein] <=> Acetoacetyl-[acp] + CoA + CO2 (R10707, EC 2.3.1.180). Catalysed by 3-oxoacyl-[acyl-carrier-protein] synthase III: H1R16_00170.

UDP-MurNAc biosynthesis, Fru-6P => UDP-MurNAc (module M00995, partly present):
1) D-Fructose 6-phosphate <=> D-Glucosamine 6-phosphate. L-Glutamine + D-Fructose 6-phosphate <=> L-Glutamate + D-Glucosamine 6-phosphate (R00768, EC 2.6.1.16). Catalysed by glutamine---fructose-6-phosphate transaminase (isomerizing): glmS (H1R16_10555).
2) D-Glucosamine 6-phosphate <=> alpha-D-Glucosamine 1-phosphate. Reaction R02060.
3) alpha-D-Glucosamine 1-phosphate <=> N-Acetyl-alpha-D-glucosamine 1-phosphate. Reaction R05332.
4) N-Acetyl-alpha-D-glucosamine 1-phosphate <=> UDP-N-acetyl-alpha-D-glucosamine. Reaction R00416.
5) UDP-N-acetyl-alpha-D-glucosamine <=> UDP-N-acetyl-3-(1-carboxyvinyl)-D-glucosamine. Phosphoenolpyruvate + UDP-N-acetyl-alpha-D-glucosamine <=> UDP-N-acetyl-3-(1-carboxyvinyl)-D-glucosamine + Orthophosphate (R00660, EC 2.5.1.7). Catalysed by UDP-N-acetylglucosamine 1-carboxyvinyltransferase: murA (H1R16_04650).
6) UDP-N-acetyl-3-(1-carboxyvinyl)-D-glucosamine <=> UDP-N-acetylmuramate. UDP-N-acetylmuramate + NAD+ <=> UDP-N-acetyl-3-(1-carboxyvinyl)-D-glucosamine + NADH + H+ (R03191, EC 1.3.1.98). Catalysed by UDP-N-acetylmuramate dehydrogenase: murB (H1R16_04905). Alternatively: UDP-N-acetylmuramate + NADP+ <=> UDP-N-acetyl-3-(1-carboxyvinyl)-D-glucosamine + NADPH + H+ (R03192, EC 1.3.1.98). Catalysed by UDP-N-acetylmuramate dehydrogenase: murB.

Serine biosynthesis, glycerate-3P => serine (module M00020, partly present):
1) 3-Phospho-D-glycerate <=> 3-Phosphonooxypyruvate. 3-Phospho-D-glycerate + NAD+ <=> 3-Phosphonooxypyruvate + NADH + H+ (R01513, EC 1.1.1.95). Catalysed by D-3-phosphoglycerate dehydrogenase / 2-oxoglutarate reductase: H1R16_01585, H1R16_12145.
2) 3-Phosphonooxypyruvate <=> O-Phospho-L-serine. O-Phospho-L-serine + 2-Oxoglutarate <=> 3-Phosphonooxypyruvate + L-Glutamate (R04173, EC 2.6.1.52). Catalysed by phosphoserine aminotransferase: serC (H1R16_01580).
3) O-Phospho-L-serine <=> L-Serine. Reaction R00582.

Glycogen degradation, glycogen => glucose-6P (module M00855, partly present):
1) Starch <=> D-Glucose 1-phosphate. Starch + Orthophosphate <=> Amylose + D-Glucose 1-phosphate (R02111, EC 2.4.1.1). Catalysed by glycogen phosphorylase: glgP (H1R16_10485).
2) D-Glucose 1-phosphate <=> D-Glucose 6-phosphate (R08639, EC 5.4.2.2). Catalysed by phosphoglucomutase: H1R16_01220.
